Peptide metabolism in Escherichia coli PA5
Subsystem of AGORA2 Escherichia coli PA5, a genome-scale metabolic model of Escherichia coli PA5, version 2.01. It holds 18 reactions and 9 genes.

reaction | equation | compartment | EC | gene rule | PMID
ALAASP1c: Hydrolysis of L-alanyl-L-aspartate | L-alanyl-L-aspartate + H2O ⇌ L-alanine + L-aspartate | cytosol | 3.4.11.23 | ECPA5_RS23920 or ECPA5_RS00780 or ECPA5_RS09995 or ECPA5_RS19950 or ECPA5_RS12655 or (ECPA5_RS28940 or ECPA5_RS28935) or ECPA5_RS09355 or (ECPA5_RS00570 or ECPA5_RS28940 or ECPA5_RS28935) | -
ALAGLN1c: Hydrolysis of L-alanyl-L-glutamine | L-alanyl-L-glutamine + H2O ⇌ L-alanine + L-glutamine | cytosol | 3.4.11.23 | ECPA5_RS23920 or ECPA5_RS00780 or ECPA5_RS09995 or ECPA5_RS19950 or ECPA5_RS12655 or (ECPA5_RS28940 or ECPA5_RS28935) or ECPA5_RS09355 or (ECPA5_RS00570 or ECPA5_RS28940 or ECPA5_RS28935) | -
ALAGLU1c: Hydrolysis of L-alanyl-L-glutamate | L-alanyl-L-glutamate + H2O ⇌ L-alanine + L-glutamate | cytosol | 3.4.11.23 | ECPA5_RS23920 or ECPA5_RS00780 or ECPA5_RS09995 or ECPA5_RS19950 or ECPA5_RS12655 or (ECPA5_RS28940 or ECPA5_RS28935) or ECPA5_RS09355 or (ECPA5_RS28940 or ECPA5_RS28935 or ECPA5_RS00570) | -
ALAGLY1c: Hydrolysis of L-alanylglycine | L-alanylglycine + H2O ⇌ L-alanine + Glycine | cytosol | 3.4.11.23 | ECPA5_RS23920 or ECPA5_RS00780 or ECPA5_RS09995 or ECPA5_RS19950 or ECPA5_RS12655 or (ECPA5_RS28940 or ECPA5_RS28935) or ECPA5_RS09355 or (ECPA5_RS28940 or ECPA5_RS28935 or ECPA5_RS00570) | -
ALAHIS1c: Hydrolysis of L-alanyl-L-histidine | L-alanyl-L-histidine + H2O ⇌ L-alanine + L-histidine | cytosol | 3.4.11.23 | ECPA5_RS23920 or ECPA5_RS00780 or ECPA5_RS09995 or ECPA5_RS19950 or ECPA5_RS12655 or (ECPA5_RS28935 or ECPA5_RS28940) or ECPA5_RS09355 or (ECPA5_RS28935 or ECPA5_RS28940 or ECPA5_RS00570) | -
ALALEU1c: Hydrolysis of L-alanyl-L-leucine | L-alanyl-L-leucine + H2O ⇌ L-alanine + L-leucine | cytosol | 3.4.11.23 | ECPA5_RS23920 or ECPA5_RS00780 or ECPA5_RS09995 or ECPA5_RS19950 or ECPA5_RS12655 or (ECPA5_RS28940 or ECPA5_RS28935) or ECPA5_RS09355 or (ECPA5_RS28935 or ECPA5_RS28940 or ECPA5_RS00570) | -
ALATHR1c: Hydrolysis of L-alanyl-L-threonine | L-alanyl-L-threonine + H2O ⇌ L-alanine + L-threonine | cytosol | 3.4.11.23 | ECPA5_RS23920 or ECPA5_RS00780 or ECPA5_RS09995 or ECPA5_RS19950 or ECPA5_RS12655 or (ECPA5_RS28940 or ECPA5_RS28935) or ECPA5_RS09355 or (ECPA5_RS28935 or ECPA5_RS28940 or ECPA5_RS00570) | -
METALA1c: Hydrolysis of L-methionyl-L-alanine | H2O + L-methionyl-L-alanine ⇌ L-alanine + L-methionine | cytosol | 3.4.11.23 | ECPA5_RS23920 or ECPA5_RS00780 or ECPA5_RS09995 or ECPA5_RS19950 or ECPA5_RS12655 or (ECPA5_RS28940 or ECPA5_RS28935) or ECPA5_RS09355 or (ECPA5_RS28935 or ECPA5_RS28940 or ECPA5_RS00570) | -
GLYMET1c: Hydrolysis of Glycyl-L-methionine | Glycyl-L-methionine + H2O ⇌ Glycine + L-methionine | cytosol | 3.4.11.23 | ECPA5_RS23920 or ECPA5_RS00780 or ECPA5_RS09995 or ECPA5_RS19950 or ECPA5_RS12655 or (ECPA5_RS28935 or ECPA5_RS28940) or ECPA5_RS09355 or (ECPA5_RS00570 or ECPA5_RS28940 or ECPA5_RS28935) | -
GLYASN1c: Hydrolysis of Glycyl-L-asparagine | Glycyl-L-asparagine + H2O ⇌ L-asparagine + Glycine | cytosol | 3.4.11.23 | ECPA5_RS23920 or ECPA5_RS00780 or ECPA5_RS09995 or ECPA5_RS19950 or ECPA5_RS12655 or (ECPA5_RS28940 or ECPA5_RS28935) or ECPA5_RS09355 or (ECPA5_RS00570 or ECPA5_RS28940 or ECPA5_RS28935) | -
GLYASP1c: Hydrolysis of Glycyl-L-aspartate | Glycyl-L-aspartate + H2O ⇌ L-aspartate + Glycine | cytosol | 3.4.11.23 | ECPA5_RS23920 or ECPA5_RS00780 or ECPA5_RS09995 or ECPA5_RS19950 or ECPA5_RS12655 or (ECPA5_RS28935 or ECPA5_RS28940) or ECPA5_RS09355 or (ECPA5_RS28940 or ECPA5_RS28935 or ECPA5_RS00570) | -
GLYGLN1c: Hydrolysis of Glycyl-L-glutamine | Glycyl-L-glutamine + H2O ⇌ L-glutamine + Glycine | cytosol | 3.4.11.23 | ECPA5_RS23920 or ECPA5_RS00780 or ECPA5_RS09995 or ECPA5_RS19950 or ECPA5_RS12655 or (ECPA5_RS28940 or ECPA5_RS28935) or ECPA5_RS09355 or (ECPA5_RS28935 or ECPA5_RS28940 or ECPA5_RS00570) | -
GLYGLU1c: Hydrolysis of Glycyl-L-glutamate | Glycyl-L-glutamate + H2O ⇌ L-glutamate + Glycine | cytosol | 3.4.11.23 | ECPA5_RS23920 or ECPA5_RS00780 or ECPA5_RS09995 or ECPA5_RS19950 or ECPA5_RS12655 or (ECPA5_RS28940 or ECPA5_RS28935) or ECPA5_RS09355 or (ECPA5_RS00570 or ECPA5_RS28940 or ECPA5_RS28935) | -
GLYLEUHYDROc: Hydrolysis of Glycylleucine | Glycylleucine + H2O ⇌ Glycine + L-leucine | cytosol | 3.4.11.2 | ECPA5_RS23920 or ECPA5_RS00780 or ECPA5_RS09995 or ECPA5_RS19950 or ECPA5_RS12655 or (ECPA5_RS28935 or ECPA5_RS28940) or ECPA5_RS09355 or (ECPA5_RS28940 or ECPA5_RS28935 or ECPA5_RS00570) | -
GLYPHEHYc: Hydrolysis of Glycylphenylalanine | Glycylphenylalanine + H2O ⇌ Glycine + L-phenylalanine | cytosol | 3.4.11.2 | ECPA5_RS23920 or ECPA5_RS00780 or ECPA5_RS09995 or ECPA5_RS19950 or ECPA5_RS12655 or (ECPA5_RS28940 or ECPA5_RS28935) or ECPA5_RS09355 or (ECPA5_RS00570 or ECPA5_RS28940 or ECPA5_RS28935) | -
GLYPROPRO1c: Hydrolysis of Prolylglycine | Glycylproline + H2O ⇌ Glycine + L-proline | cytosol | 3.4.13.18 | ECPA5_RS23920 or ECPA5_RS00780 or ECPA5_RS09995 or ECPA5_RS19950 or ECPA5_RS12655 or (ECPA5_RS28935 or ECPA5_RS28940) or ECPA5_RS09355 or (ECPA5_RS28935 or ECPA5_RS28940 or ECPA5_RS00570) | -
GLYTYR1c: Hydrolysis of Glycyl-L-tyrosine | Glycyl-L-tyrosine + H2O ⇌ Glycine + L-tyrosine | cytosol | 3.4.11.23 | ECPA5_RS23920 or ECPA5_RS00780 or ECPA5_RS09995 or ECPA5_RS19950 or ECPA5_RS12655 or (ECPA5_RS28935 or ECPA5_RS28940) or ECPA5_RS09355 or (ECPA5_RS28940 or ECPA5_RS28935 or ECPA5_RS00570) | -
AMPTASEGC: Gly-Cys aminopeptidase | Gly-Cys + H2O → L-cysteine + Glycine | cytosol | - | ECPA5_RS23920 or ECPA5_RS00780 or ECPA5_RS09995 or ECPA5_RS19950 or ECPA5_RS12655 or (ECPA5_RS28940 or ECPA5_RS28935) or ECPA5_RS09355 or (ECPA5_RS28940 or ECPA5_RS28935 or ECPA5_RS00570) | -